Palmitoleate biosynthesis in an organism or community that the file does not name
Subsystem of MM130.1 (migp11/consistency-analysis), a genome-scale metabolic model of an organism or community that the file does not name. It holds 4 reactions and 1 gene.

- Isovaleryl-CoA + 6 Malonyl-CoA + 17 H+ + 12 NADPH => 7 CoA + fa11 + 12 NADP + 5 H2O + 6 CO2 in the cytosol. KAS11 (EC 2.3.1.41), encoded by GENE.
- 12 NADPH + 6 Malonyl-CoA + 17 H+ + 2-Methylbutyryl-CoA => 7 CoA + 12 NADP + fa12 + 5 H2O + 6 CO2 in the cytosol. KAS12 (EC 2.3.1.41), encoded by GENE.
- 10 NADPH + 5 Malonyl-CoA + Isovaleryl-CoA + 14 H+ => 6 CoA + 10 NADP + fa3 + 5 CO2 + 4 H2O in the cytosol. KAS3 (EC 2.3.1.41), encoded by GENE.
- 10 NADPH + 5 Malonyl-CoA + 2-Methylbutyryl-CoA + 14 H+ => 6 CoA + fa4 + 10 NADP + 4 H2O + 5 CO2 in the cytosol. KAS4 (EC 2.3.1.41), encoded by GENE.